Fig3A_workspace (cristalzucsd/Achromobacter_xylosoxidans): ATP-driven transport
Organism: Achromobacter
12 reactions and 17 genes.
The model file names no subsystems; reactions are grouped by the subsystem or pathway that their identifiers have in BiGG, VMH, KEGG or MetaCyc, so a group may be only a fragment of its pathway.

1. L-arginine transport via ABC system, EC 3.6.3.21
   L-Arginine [extracellular space] + ATP [cytosol] + H2O [cytosol] => ADP [cytosol] + L-Arginine [cytosol] + H+ [cytosol] + Phosphate [cytosol]
   Genes: G_fig_222_273_peg_2876 [fig_222_273_peg_2876] or G_fig_222_273_peg_3384 [fig_222_273_peg_3384] or G_fig_222_273_peg_4272 [fig_222_273_peg_4272] or G_fig_222_273_peg_5058 [fig_222_273_peg_5058] or (G_fig_222_273_peg_2837 [fig_222_273_peg_2837] and G_fig_222_273_peg_3384 [fig_222_273_peg_3384]) or (G_fig_222_273_peg_3384 [fig_222_273_peg_3384] and G_fig_222_273_peg_4581 [fig_222_273_peg_4581])

2. L-asparagine transport via ABC system
   L-Asparagine [extracellular space] + ATP [cytosol] + H2O [cytosol] => ADP [cytosol] + L-Asparagine [cytosol] + H+ [cytosol] + Phosphate [cytosol]
   Genes: G_fig_222_273_peg_2876 [fig_222_273_peg_2876] or G_fig_222_273_peg_3384 [fig_222_273_peg_3384] or G_fig_222_273_peg_4272 [fig_222_273_peg_4272] or G_fig_222_273_peg_5058 [fig_222_273_peg_5058]

3. Glycine transport via ABC system
   ATP [cytosol] + Glycine [extracellular space] + H2O [cytosol] => ADP [cytosol] + Glycine [cytosol] + H+ [cytosol] + Phosphate [cytosol]
   Genes: G_fig_222_273_peg_2876 [fig_222_273_peg_2876] or G_fig_222_273_peg_3384 [fig_222_273_peg_3384] or G_fig_222_273_peg_4272 [fig_222_273_peg_4272] or G_fig_222_273_peg_5058 [fig_222_273_peg_5058]

4. L-lysine transport via ABC system, EC 3.6.3.21
   ATP [cytosol] + H2O [cytosol] + L-Lysine [extracellular space] => ADP [cytosol] + H+ [cytosol] + L-Lysine [cytosol] + Phosphate [cytosol]
   Genes: G_fig_222_273_peg_2876 [fig_222_273_peg_2876] or G_fig_222_273_peg_3384 [fig_222_273_peg_3384] or G_fig_222_273_peg_4272 [fig_222_273_peg_4272] or G_fig_222_273_peg_5058 [fig_222_273_peg_5058] or G_fig_222_273_peg_86 [fig_222_273_peg_86]

5. R_NAabc
   ATP [cytosol] + H2O [cytosol] + Sodium [extracellular space] => ADP [cytosol] + H+ [cytosol] + Sodium [cytosol] + Phosphate [cytosol]
   Genes: G_fig_222_273_peg_225 [fig_222_273_peg_225]

6. R_NO3abc
   ATP [cytosol] + H2O [cytosol] + Nitrate [extracellular space] => ADP [cytosol] + H+ [cytosol] + Nitrate [cytosol] + Phosphate [cytosol]
   Genes: G_fig_222_273_peg_2249 [fig_222_273_peg_2249] or G_fig_222_273_peg_4450 [fig_222_273_peg_4450] or G_fig_222_273_peg_693 [fig_222_273_peg_693]

7. R_PHEabc
   ATP [cytosol] + H2O [cytosol] + L-Phenylalanine [extracellular space] => ADP [cytosol] + H+ [cytosol] + L-Phenylalanine [cytosol] + Phosphate [cytosol]
   Genes: G_fig_222_273_peg_2876 [fig_222_273_peg_2876] or G_fig_222_273_peg_3384 [fig_222_273_peg_3384] or G_fig_222_273_peg_4272 [fig_222_273_peg_4272] or G_fig_222_273_peg_5058 [fig_222_273_peg_5058]

8. R_PPATabc
   ATP [cytosol] + H2O [cytosol] + Phosphonate [extracellular space] => ADP [cytosol] + H+ [cytosol] + Phosphate [cytosol] + Phosphonate [cytosol]
   Genes: G_fig_222_273_peg_4868 [fig_222_273_peg_4868]

9. L-serine transport via ABC system
   ATP [cytosol] + H2O [cytosol] + L-Serine [extracellular space] => ADP [cytosol] + H+ [cytosol] + Phosphate [cytosol] + L-Serine [cytosol]
   Genes: G_fig_222_273_peg_2876 [fig_222_273_peg_2876] or G_fig_222_273_peg_3384 [fig_222_273_peg_3384] or G_fig_222_273_peg_4272 [fig_222_273_peg_4272] or G_fig_222_273_peg_5058 [fig_222_273_peg_5058]

10. L-threonine transport via ABC system
   ATP [cytosol] + H2O [cytosol] + L-Threonine [extracellular space] => ADP [cytosol] + H+ [cytosol] + Phosphate [cytosol] + L-Threonine [cytosol]
   Genes: G_fig_222_273_peg_2876 [fig_222_273_peg_2876] or G_fig_222_273_peg_3384 [fig_222_273_peg_3384] or G_fig_222_273_peg_4272 [fig_222_273_peg_4272] or G_fig_222_273_peg_5058 [fig_222_273_peg_5058] or (G_fig_222_273_peg_1368 [fig_222_273_peg_1368] and G_fig_222_273_peg_3962 [fig_222_273_peg_3962] and G_fig_222_273_peg_3963 [fig_222_273_peg_3963] and G_fig_222_273_peg_3965 [fig_222_273_peg_3965] and G_fig_222_273_peg_6008 [fig_222_273_peg_6008])

11. R_TRPabc
   ATP [cytosol] + H2O [cytosol] + L-Tryptophan [extracellular space] => ADP [cytosol] + H+ [cytosol] + Phosphate [cytosol] + L-Tryptophan [cytosol]
   Genes: G_fig_222_273_peg_2876 [fig_222_273_peg_2876] or G_fig_222_273_peg_3384 [fig_222_273_peg_3384] or G_fig_222_273_peg_4272 [fig_222_273_peg_4272] or G_fig_222_273_peg_5058 [fig_222_273_peg_5058]

12. R_TYRabc
   ATP [cytosol] + H2O [cytosol] + L-Tyrosine [extracellular space] => ADP [cytosol] + H+ [cytosol] + Phosphate [cytosol] + L-Tyrosine [cytosol]
   Genes: G_fig_222_273_peg_2876 [fig_222_273_peg_2876] or G_fig_222_273_peg_3384 [fig_222_273_peg_3384] or G_fig_222_273_peg_4272 [fig_222_273_peg_4272] or G_fig_222_273_peg_5058 [fig_222_273_peg_5058]